NP_bin_29_pep (JianfengLiu1/Biohydrogen_GEMs_iMeta): Polyprenyl Metabolism
Organism: an organism or community that the file does not name
3 reactions and 1 gene.
The model file names no subsystems; reactions are grouped by the subsystem or pathway that their identifiers have in BiGG, VMH, KEGG or MetaCyc, so a group may be only a fragment of its pathway.

1. Decaprenyl synthase, EC 2.5.1.91
   Farnesyl diphosphate + 7 Isopentenyl diphosphate => All trans Decaprenyl diphosphate + 7 Diphosphate  (cytosol)
   Genes: NP_bin_29_GM001385

2. Undecaprenyl-diphosphate synthase
   All trans Decaprenyl diphosphate + Isopentenyl diphosphate + H+ => Diphosphate + Undecaprenyl diphosphate  (cytosol)
   Genes: NP_bin_29_GM001385

3. IPDPUDCT
   Geranylgeranyl diphosphate + 7 Isopentenyl diphosphate + H+ => 7 Diphosphate + Undecaprenyl diphosphate  (cytosol)